One subsystem of Veillonella sp. 3_1_44 (cgj-tang/MAMBO_MCMC_run), a genome-scale metabolic model of Veillonella sp.: 4 reactions and 3 genes.
The model file names no subsystems; reactions are grouped by the subsystem or pathway that their identifiers have in BiGG, VMH, KEGG or MetaCyc, so a group may be only a fragment of its pathway.

reaction | equation | compartment | EC | gene rule | PMID
GTP 7,8-8,9-dihydrolase Folate biosynthesis EC:3.5.4.16 | GTP + Water → Formamidopyrimidine nucleoside triphosphate | cytosol | 3.5.4.16 | 0000000.0.peg.1847 [g265] or 0000000.0.peg.586 [g266] | -
NADPH:6,7-dihydropteridine oxidoreductase Folate biosynthesis EC:1.5.1.34 | 6,7-dihydrobiopterin + proton + Nicotinamide adenine dinucleotide phosphate - reduced → Nicotinamide adenine dinucleotide phosphate + 5,6,7,8-tetrahydrobiopterin | cytosol | 1.5.1.34 | 0000000.0.peg.1547 [g178] | -
2-Amino-4-hydroxy-6-(erythro-1,2,3-trihydroxypropyl) dihydropteridine triphosphate 7,8-8,9-dihydrolase Folate biosynthesis EC:3.5.4.16 | 7,8-dihydroneopterin 3'-triphosphate(4-) + Water → 2,5-Diamino-6-(5-triphosphoryl-3,4-trihydroxy-2-oxopentyl)- amino-4-oxopyrimidine | cytosol | 3.5.4.16 | 0000000.0.peg.1847 [g265] or 0000000.0.peg.586 [g266] | -
GTP 7,8-8,9-dihydrolase Folate biosynthesis EC:3.5.4.16 | 2,5-Diaminopyrimidine nucleoside triphosphate → 2,5-Diamino-6-(5-triphosphoryl-3,4-trihydroxy-2-oxopentyl)- amino-4-oxopyrimidine | cytosol | 3.5.4.16 | 0000000.0.peg.1847 [g265] or 0000000.0.peg.586 [g266] | -

Genes: 0000000.0.peg.1847, 0000000.0.peg.586, 0000000.0.peg.1547

Subsystem: TETRAHYDROBIOPTERIN METABOLISM